Pathway: Metabolic pathways - Cyprinodon tularosa (White Sands pupfish) (part 2 of 14)
KEGG pathway ctul01100
Organism: Cyprinodon tularosa (White Sands pupfish) (Eukaryotes > Animals > Fishes > other Teleostei)
Projected from a reference pathway through KEGG orthologs, so not all of it need apply to this organism.

N-glycan precursor biosynthesis (module M00055, complete in this genome)
3. N,N'-Chitobiosyldiphosphodolichol <=> (GlcNAc)2 (Man)1 (PP-Dol)1. GDP-D-mannose + N,N'-Chitobiosyldiphosphodolichol <=> GDP + G00003 (R05972, EC 2.4.1.142). Catalysed by beta-1,4-mannosyltransferase: alg1 (119796873).
4. (GlcNAc)2 (Man)1 (PP-Dol)1 <=> (GlcNAc)2 (Man)2 (PP-Dol)1. GDP-D-mannose + G00003 <=> GDP + G00004 (R05973, EC 2.4.1.132). Catalysed by alpha-1,3/alpha-1,6-mannosyltransferase: alg2 (119787286).
5. (GlcNAc)2 (Man)2 (PP-Dol)1 <=> (GlcNAc)2 (Man)3 (PP-Dol)1. GDP-D-mannose + G00004 <=> GDP + G00005 (R06238, EC 2.4.1.257). Catalysed by alpha-1,3/alpha-1,6-mannosyltransferase: alg2.
6. (GlcNAc)2 (Man)3 (PP-Dol)1 <=> (GlcNAc)2 (Man)4 (PP-Dol)1. G00005 + GDP-D-mannose <=> G10526 + GDP (R06127, EC 2.4.1.131). Catalysed by alpha-1,2-mannosyltransferase: alg11 (119779536), 119790196.
7. (GlcNAc)2 (Man)4 (PP-Dol)1 <=> (GlcNAc)2 (Man)5 (PP-Dol)1. G10526 + GDP-D-mannose <=> G00006 + GDP (R06128, EC 2.4.1.131). Catalysed by alpha-1,2-mannosyltransferase: alg11, 119790196.
8. (GlcNAc)2 (Man)5 (PP-Dol)1 <=> (GlcNAc)2 (Man)6 (PP-Dol)1. Dolichyl phosphate D-mannose + G00006 <=> Dolichyl phosphate + G10595 (R06258, EC 2.4.1.258). Catalysed by alpha-1,3-mannosyltransferase: alg3 (119798975).
9. (GlcNAc)2 (Man)6 (PP-Dol)1 <=> (GlcNAc)2 (Man)7 (PP-Dol)1. Dolichyl phosphate D-mannose + G10595 <=> Dolichyl phosphate + G10596 (R06259, EC 2.4.1.259). Catalysed by alpha-1,2-mannosyltransferase: alg9 (119775875).
10. (GlcNAc)2 (Man)7 (PP-Dol)1 <=> (GlcNAc)2 (Man)8 (PP-Dol)1. Dolichyl phosphate D-mannose + G10596 <=> Dolichyl phosphate + G10597 (R06260, EC 2.4.1.260). Catalysed by alpha-1,6-mannosyltransferase: alg12 (119776230).
11. (GlcNAc)2 (Man)8 (PP-Dol)1 <=> (GlcNAc)2 (Man)9 (PP-Dol)1. Dolichyl phosphate D-mannose + G10597 <=> Dolichyl phosphate + G00007 (R06261, EC 2.4.1.261). Catalysed by alpha-1,2-mannosyltransferase: alg9.
12. From the substrate of step 1: Dolichyl phosphate <=> Dolichyl beta-D-glucosyl phosphate. UDP-glucose + Dolichyl phosphate <=> UDP + Dolichyl beta-D-glucosyl phosphate (R01005, EC 2.4.1.117). Catalysed by dolichyl-phosphate beta-glucosyltransferase: alg5 (119779218).
13. Dolichyl beta-D-glucosyl phosphate + (GlcNAc)2 (Man)9 (PP-Dol)1 <=> (Glc)1 (GlcNAc)2 (Man)9 (PP-Dol)1. Dolichyl D-glucosyl phosphate + G00007 <=> Dolichyl phosphate + G10598 (R06262, EC 2.4.1.267). Catalysed by alpha-1,3-glucosyltransferase: alg6 (119778915).
14. (Glc)1 (GlcNAc)2 (Man)9 (PP-Dol)1 <=> (Glc)2 (GlcNAc)2 (Man)9 (PP-Dol)1. Dolichyl D-glucosyl phosphate + G10598 <=> Dolichyl phosphate + G10599 (R06263, EC 2.4.1.265). Catalysed by alpha-1,3-glucosyltransferase: alg8 (119781151).
15. (Glc)2 (GlcNAc)2 (Man)9 (PP-Dol)1 <=> (Glc)3 (GlcNAc)2 (Man)9 (PP-Dol)1. Dolichyl D-glucosyl phosphate + G10599 <=> Dolichyl phosphate + G00008 (R06264, EC 2.4.1.256). Catalysed by alpha-1,2-glucosyltransferase: alg10 (119776243).

Citrate cycle (TCA cycle, Krebs cycle) (module M00009, complete in this genome)
1. Acetyl-CoA + Oxaloacetate <=> Citrate. Citrate + CoA <=> Acetyl-CoA + H2O + Oxaloacetate (R00351, EC 2.3.3.1). Catalysed by citrate synthase: cs (119799396).
2. Citrate <=> Isocitrate. Citrate <=> cis-Aconitate + H2O (R01325, EC 4.2.1.3). Catalysed by aconitate hydratase: aco1 (119772151), aco2 (119790988), 119799387. Then: Isocitrate <=> cis-Aconitate + H2O (R01900, EC 4.2.1.3). Catalysed by aconitate hydratase: aco1, aco2, 119799387. Alternatively: Citrate <=> Isocitrate (R01324, EC 4.2.1.3). Catalysed by aconitate hydratase: aco1, aco2, 119799387.
3. Isocitrate <=> 2-Oxoglutarate. Isocitrate + NADP+ <=> Oxalosuccinate + NADPH + H+ (R01899, EC 1.1.1.42). Catalysed by isocitrate dehydrogenase: idh2 (119772344), idh1 (119778464), 119788504, 119796212. Then: Oxalosuccinate <=> 2-Oxoglutarate + CO2 (R00268, EC 1.1.1.42). Catalysed by isocitrate dehydrogenase: idh2, idh1, 119788504, 119796212. Alternatively: Isocitrate + NADP+ <=> 2-Oxoglutarate + CO2 + NADPH + H+ (R00267, EC 1.1.1.42). Catalysed by isocitrate dehydrogenase: idh2, idh1, 119788504, 119796212. Alternatively: Isocitrate + NAD+ <=> 2-Oxoglutarate + CO2 + NADH + H+ (R00709, EC 1.1.1.41). Catalysed by isocitrate dehydrogenase (NAD+): idh3a (119771460), idh3g (119782219), idh3b (119790131).
4. 2-Oxoglutarate + Enzyme N6-(lipoyl)lysine => [Dihydrolipoyllysine-residue succinyltransferase] S-succinyldihydrolipoyllysine. 2-Oxoglutarate + Thiamin diphosphate <=> 3-Carboxy-1-hydroxypropyl-ThPP + CO2 (R00621, EC 1.2.4.2). Catalysed by 2-oxoglutarate dehydrogenase E1 component: ogdhb (119790896), ogdha (119791425). Then: 3-Carboxy-1-hydroxypropyl-ThPP + Enzyme N6-(lipoyl)lysine <=> [Dihydrolipoyllysine-residue succinyltransferase] S-succinyldihydrolipoyllysine + Thiamin diphosphate (R03316, EC 1.2.4.2). Catalysed by 2-oxoglutarate dehydrogenase E1 component: ogdhb, ogdha. Alternatively: 2-Oxoglutarate + Enzyme N6-(lipoyl)lysine <=> [Dihydrolipoyllysine-residue succinyltransferase] S-succinyldihydrolipoyllysine + CO2 (R01700, EC 1.2.4.2). Catalysed by 2-oxoglutarate dehydrogenase E1 component: ogdhb, ogdha.
5. [Dihydrolipoyllysine-residue succinyltransferase] S-succinyldihydrolipoyllysine => Succinyl-CoA + Enzyme N6-(dihydrolipoyl)lysine. Succinyl-CoA + Enzyme N6-(dihydrolipoyl)lysine <=> CoA + [Dihydrolipoyllysine-residue succinyltransferase] S-succinyldihydrolipoyllysine (R02570, EC 2.3.1.61). Catalysed by 2-oxoglutarate dehydrogenase E2 component (dihydrolipoamide succinyltransferase): 119785071, dlst (119787511).
6. Enzyme N6-(dihydrolipoyl)lysine <=> Enzyme N6-(lipoyl)lysine. Enzyme N6-(dihydrolipoyl)lysine + NAD+ <=> Enzyme N6-(lipoyl)lysine + NADH + H+ (R07618, EC 1.8.1.4). Catalysed by dihydrolipoyl dehydrogenase: dldh (119780447).
7. Succinyl-CoA <=> Succinate. GTP + Succinate + CoA <=> GDP + Orthophosphate + Succinyl-CoA (R00432, EC 6.2.1.4). Catalysed by succinyl-CoA synthetase alpha subunit: suclg1 (119771849); succinyl-CoA synthetase beta subunit: suclg2 (119787785), sucla2 (119790182). Alternatively: ITP + Succinate + CoA <=> IDP + Orthophosphate + Succinyl-CoA (R00727, EC 6.2.1.4). Catalysed by succinyl-CoA synthetase alpha subunit: suclg1; succinyl-CoA synthetase beta subunit: suclg2, sucla2.
8. Succinate <=> Fumarate. Quinone + Succinate <=> Hydroquinone + Fumarate (R02164, EC 1.3.5.1). Catalysed by succinate dehydrogenase (ubiquinone) flavoprotein subunit: sdha (119786404); succinate dehydrogenase (ubiquinone) iron-sulfur subunit: sdhb (119780045), 119792052; succinate dehydrogenase (ubiquinone) cytochrome b560 subunit: sdhc (119779573); succinate dehydrogenase (ubiquinone) membrane anchor subunit: sdhdb (119791858).
9. Fumarate <=> (S)-Malate. (S)-Malate <=> Fumarate + H2O (R01082, EC 4.2.1.2). Catalysed by fumarate hydratase, class II: fh (119780845).
10. (S)-Malate <=> Oxaloacetate. (S)-Malate + NAD+ <=> Oxaloacetate + NADH + H+ (R00342, EC 1.1.1.37). Catalysed by malate dehydrogenase: 119778669, mdh1ab (119798098); malate dehydrogenase: mdh2 (119777049).

Pentose phosphate pathway (Pentose phosphate cycle) (module M00004, complete in this genome)
1. beta-D-Glucose 6-phosphate <=> D-Glucono-1,5-lactone 6-phosphate. beta-D-Glucose 6-phosphate + NADP+ <=> D-Glucono-1,5-lactone 6-phosphate + NADPH + H+ (R02736, EC 1.1.1.363, 1.1.1.49). Catalysed by glucose-6-phosphate 1-dehydrogenase: 119782180, 119799165; hexose-6-phosphate dehydrogenase: h6pd (119775095). Alternatively: beta-D-Glucose 6-phosphate + NAD+ <=> D-Glucono-1,5-lactone 6-phosphate + NADH + H+ (R10907, EC 1.1.1.363). Catalysed by glucose-6-phosphate 1-dehydrogenase: 119782180, 119799165.
2. D-Glucono-1,5-lactone 6-phosphate <=> 6-Phospho-D-gluconate. D-Glucono-1,5-lactone 6-phosphate + H2O <=> 6-Phospho-D-gluconate (R02035, EC 3.1.1.31). Catalysed by 6-phosphogluconolactonase: pgls (119785332); hexose-6-phosphate dehydrogenase: h6pd.
3. 6-Phospho-D-gluconate <=> D-Ribulose 5-phosphate. 6-Phospho-D-gluconate + NADP+ <=> D-Ribulose 5-phosphate + CO2 + NADPH + H+ (R01528, EC 1.1.1.44). Catalysed by 6-phosphogluconate dehydrogenase: pgd (119797096). Alternatively: 6-Phospho-D-gluconate + NAD+ <=> D-Ribulose 5-phosphate + CO2 + NADH + H+ (R10221, EC 1.1.1.343). Catalysed by 6-phosphogluconate dehydrogenase: pgd.
4. D-Ribulose 5-phosphate <=> D-Xylulose 5-phosphate (R01529, EC 5.1.3.1). Catalysed by ribulose-phosphate 3-epimerase: rpe (119788767).
5. From the product of step 3: D-Ribulose 5-phosphate <=> D-Ribose 5-phosphate. D-Ribose 5-phosphate <=> D-Ribulose 5-phosphate (R01056, EC 5.3.1.6). Catalysed by ribose 5-phosphate isomerase A: rpia (119796216).
6. D-Ribose 5-phosphate + D-Xylulose 5-phosphate <=> Sedoheptulose 7-phosphate + D-Glyceraldehyde 3-phosphate. Sedoheptulose 7-phosphate + D-Glyceraldehyde 3-phosphate <=> D-Ribose 5-phosphate + D-Xylulose 5-phosphate (R01641, EC 2.2.1.1). Catalysed by transketolase: 119779998, tktb (119784324), 119789260.
7. Sedoheptulose 7-phosphate + D-Glyceraldehyde 3-phosphate <=> D-Erythrose 4-phosphate + D-Fructose 6-phosphate (R08575, EC 2.2.1.2). Catalysed by transaldolase: taldo1 (119774685).
8. D-Erythrose 4-phosphate + D-Xylulose 5-phosphate <=> D-Fructose 6-phosphate + D-Glyceraldehyde 3-phosphate. D-Fructose 6-phosphate + D-Glyceraldehyde 3-phosphate <=> D-Erythrose 4-phosphate + D-Xylulose 5-phosphate (R01067, EC 2.2.1.1). Catalysed by transketolase: 119779998, tktb, 119789260.
9. D-Fructose 6-phosphate <=> alpha-D-Glucose 6-phosphate. alpha-D-Glucose 6-phosphate <=> D-Fructose 6-phosphate (R13199, EC 5.3.1.9). Catalysed by glucose-6-phosphate isomerase: gpia (119781648), gpib (119781961).
10. alpha-D-Glucose 6-phosphate <=> beta-D-Glucose 6-phosphate (R02739, EC 5.3.1.9). Catalysed by glucose-6-phosphate isomerase: gpia, gpib.

Glycolysis (Embden-Meyerhof pathway), glucose => pyruvate (module M00001, complete in this genome)
1. alpha-D-Glucose <=> alpha-D-Glucose 6-phosphate. ATP + alpha-D-Glucose <=> ADP + alpha-D-Glucose 6-phosphate (R01786, EC 2.7.1.1, 2.7.1.2). Catalysed by hexokinase: hk2 (119780027), 119785492, 119789607, 119789608, 119796490; glucokinase: gck (119778162). Alternatively: alpha-D-Glucose + ADP <=> alpha-D-Glucose 6-phosphate + AMP (R09085, EC 2.7.1.147). Catalysed by ADP-dependent glucokinase: adpgk2 (119789620), adpgk (119793964).
2. alpha-D-Glucose 6-phosphate <=> D-Fructose 6-phosphate. Reaction R13199 (gpia, gpib), as in step 9 of module M00004.
3. D-Fructose 6-phosphate <=> D-Fructose 1,6-bisphosphate. ATP + D-Fructose 6-phosphate <=> ADP + D-Fructose 1,6-bisphosphate (R00756, EC 2.7.1.11). Catalysed by 6-phosphofructokinase 1: pfkla (119771915), pfkmb (119776687), pfkma (119782232), pfkpa (119787941), 119788873.
4. D-Fructose 1,6-bisphosphate <=> Glycerone phosphate + D-Glyceraldehyde 3-phosphate (R01068, EC 4.1.2.13). Catalysed by fructose-bisphosphate aldolase, class I: aldocb (119775860), aldob (119777921), aldoca (119795354), aldoab (119796748).
5. Glycerone phosphate <=> D-Glyceraldehyde 3-phosphate. D-Glyceraldehyde 3-phosphate <=> Glycerone phosphate (R01015, EC 5.3.1.1). Catalysed by triosephosphate isomerase (TIM): tpi1b (119783116), 119794988.
6. D-Glyceraldehyde 3-phosphate <=> 3-Phospho-D-glyceroyl phosphate. D-Glyceraldehyde 3-phosphate + Orthophosphate + NAD+ <=> 3-Phospho-D-glyceroyl phosphate + NADH + H+ (R01061, EC 1.2.1.12). Catalysed by glyceraldehyde 3-phosphate dehydrogenase (phosphorylating): gapdh (119783089), 119795068; glyceraldehyde-3-phosphate dehydrogenase (phosphorylating), spermatogenic: gapdhs (119786487).
7. 3-Phospho-D-glyceroyl phosphate <=> 3-Phospho-D-glycerate. ATP + 3-Phospho-D-glycerate <=> ADP + 3-Phospho-D-glyceroyl phosphate (R01512, EC 2.7.2.3). Catalysed by phosphoglycerate kinase: pgk1 (119774439).
8. 3-Phospho-D-glycerate <=> 2-Phospho-D-glycerate. 2-Phospho-D-glycerate <=> 3-Phospho-D-glycerate (R01518, EC 5.4.2.11). Catalysed by 2,3-bisphosphoglycerate-dependent phosphoglycerate mutase: pgam1b (119774365), 119788577, pgam2 (119792392); bisphosphoglycerate/phosphoglycerate mutase: bpgm (119799137).
9. 2-Phospho-D-glycerate <=> Phosphoenolpyruvate. 2-Phospho-D-glycerate <=> Phosphoenolpyruvate + H2O (R00658, EC 4.2.1.11). Catalysed by enolase 1/2/3: eno3 (119778322), 119783128, eno1b (119785266), eno2 (119795052), eno1a (119797071).
10. Phosphoenolpyruvate <=> Pyruvate. ATP + Pyruvate <=> ADP + Phosphoenolpyruvate (R00200, EC 2.7.1.40). Catalysed by pyruvate kinase: pklr (119783081), 119787372, pkma (119795128).

O-glycan biosynthesis, mannose type (core M3) (module M00872, complete in this genome)
1. Dolichyl phosphate D-mannose + [Protein]-L-serine <=> (Man)1 (Ser/Thr)1. Dolichyl phosphate D-mannose + [Protein]-L-serine <=> Dolichyl phosphate + G13027 (R07620, EC 2.4.1.109). Catalysed by dolichyl-phosphate-mannose-protein mannosyltransferase: pomt1 (119776725), pomt2 (119787475).
2. (Man)1 (Ser/Thr)1 <=> (GlcNAc)1 (Man)1 (Ser/Thr)1. UDP-N-acetyl-D-glucosamine + G13027 <=> UDP + G13087 (R11407, EC 2.4.1.312). Catalysed by protein O-mannose beta-1,4-N-acetylglucosaminyltransferase: pomgnt2 (119776915).
3. (GlcNAc)1 (Man)1 (Ser/Thr)1 <=> O-mannose core M3. G13087 + UDP-N-acetyl-D-galactosamine <=> O-mannose core M3 + UDP (R12292, EC 2.4.1.313). Catalysed by beta-1,3-N-acetylgalactosaminyltransferase 2: b3galnt2 (119782941).
4. O-mannose core M3 <=> Phospho-core M3. O-mannose core M3 + ATP <=> Phospho-core M3 + ADP (R12293, EC 2.7.1.183). Catalysed by glycoprotein-mannosyl O6-kinase: pomk (119797753).
5. New starting compound: CTP + D-Ribitol 5-phosphate <=> CDP-ribitol. CTP + D-Ribitol 5-phosphate <=> Diphosphate + CDP-ribitol (R02921, EC 2.7.7.40). Catalysed by D-ribitol-5-phosphate cytidylyltransferase: crppa (119779768).
6. CDP-ribitol + Phospho-core M3 <=> (GalNAc)1 (GlcNAc)1 (Man)1 (Rib-ol)1 (P)2 (Ser/Thr)1. Phospho-core M3 + CDP-ribitol <=> G13093 + CMP (R12294, EC 2.7.8.-). Catalysed by fukutin: fktn (119774448).
7. (GalNAc)1 (GlcNAc)1 (Man)1 (Rib-ol)1 (P)2 (Ser/Thr)1 <=> (GalNAc)1 (GlcNAc)1 (Man)1 (Rib-ol)2 (P)3 (Ser/Thr)1. G13093 + CDP-ribitol <=> G13094 + CMP (R12295, EC 2.7.8.-). Catalysed by fukutin-related protein: fkrp (119792127).
8. (GalNAc)1 (GlcNAc)1 (Man)1 (Rib-ol)2 (P)3 (Ser/Thr)1 <=> (GalNAc)1 (GlcNAc)1 (Man)1 (Rib-ol)2 (Xyl)1 (P)3 (Ser/Thr)1. UDP-D-xylose + G13094 <=> UDP + G13095 (R12244, EC 2.4.2.61). Catalysed by alpha-dystroglycan beta1,4-xylosyltransferase: rxylt1 (119796790).
9. (GalNAc)1 (GlcNAc)1 (Man)1 (Rib-ol)2 (Xyl)1 (P)3 (Ser/Thr)1 <=> (GalNAc)1 (GlcA)1 (GlcNAc)1 (Man)1 (Rib-ol)2 (Xyl)1 (P)3 (Ser/Thr)1. G13095 + UDP-D-glucuronate <=> G13096 + UDP (R12296, EC 2.4.1.-). Catalysed by beta-1,4-glucuronyltransferase 1: b4gat1 (119773428).
10. (GalNAc)1 (GlcA)1 (GlcNAc)1 (Man)1 (Rib-ol)2 (Xyl)1 (P)3 (Ser/Thr)1 <=> (GalNAc)1 (GlcA)1 (GlcNAc)1 (Man)1 (Rib-ol)2 (Xyl)2 (P)3 (Ser/Thr)1. G13096 + UDP-D-xylose <=> G13097 + UDP (R12297, EC 2.4.2.-). Catalysed by glycosyltransferase-like protein LARGE: large1 (119771697), large2 (119779092).
11. (GalNAc)1 (GlcA)1 (GlcNAc)1 (Man)1 (Rib-ol)2 (Xyl)2 (P)3 (Ser/Thr)1 <=> (GalNAc)1 (GlcA)2 (GlcNAc)1 (Man)1 (Rib-ol)2 (Xyl)2 (P)3 (Ser/Thr)1. G13097 + UDP-D-glucuronate <=> G13098 + UDP (R12298, EC 2.4.1.-). Catalysed by glycosyltransferase-like protein LARGE: large1, large2.

De novo purine biosynthesis, PRPP + glutamine => IMP (module M00048, complete in this genome)
1. 5-Phospho-alpha-D-ribose 1-diphosphate + L-Glutamine <=> 5-Phosphoribosylamine. 5-Phosphoribosylamine + Diphosphate + L-Glutamate <=> L-Glutamine + 5-Phospho-alpha-D-ribose 1-diphosphate + H2O (R01072, EC 2.4.2.14). Catalysed by amidophosphoribosyltransferase: 119780608, ppat (119780632).
2. 5-Phosphoribosylamine <=> 5'-Phosphoribosylglycinamide. ATP + 5-Phosphoribosylamine + Glycine <=> ADP + Orthophosphate + 5'-Phosphoribosylglycinamide (R04144, EC 6.3.4.13). Catalysed by phosphoribosylamine--glycine ligase / phosphoribosylglycinamide formyltransferase / phosphoribosylformylglycinamidine cyclo-ligase: gart (119791183).
3. 5'-Phosphoribosylglycinamide <=> 5'-Phosphoribosyl-N-formylglycinamide. 10-Formyltetrahydrofolate + 5'-Phosphoribosylglycinamide <=> Tetrahydrofolate + 5'-Phosphoribosyl-N-formylglycinamide (R04325, EC 2.1.2.2). Catalysed by phosphoribosylamine--glycine ligase / phosphoribosylglycinamide formyltransferase / phosphoribosylformylglycinamidine cyclo-ligase: gart.
4. 5'-Phosphoribosyl-N-formylglycinamide <=> 2-(Formamido)-N1-(5'-phosphoribosyl)acetamidine. ATP + 5'-Phosphoribosyl-N-formylglycinamide + L-Glutamine + H2O <=> ADP + Orthophosphate + 2-(Formamido)-N1-(5'-phosphoribosyl)acetamidine + L-Glutamate (R04463, EC 6.3.5.3). Catalysed by phosphoribosylformylglycinamidine synthase: pfas (119799260).
5. 2-(Formamido)-N1-(5'-phosphoribosyl)acetamidine <=> Aminoimidazole ribotide. ATP + 2-(Formamido)-N1-(5'-phosphoribosyl)acetamidine <=> ADP + Orthophosphate + Aminoimidazole ribotide (R04208, EC 6.3.3.1). Catalysed by phosphoribosylamine--glycine ligase / phosphoribosylglycinamide formyltransferase / phosphoribosylformylglycinamidine cyclo-ligase: gart.
6. Aminoimidazole ribotide <=> 5-Carboxyamino-1-(5-phospho-D-ribosyl)imidazole. Reaction R07404. No gene is listed for this step.
7. 5-Carboxyamino-1-(5-phospho-D-ribosyl)imidazole <=> 1-(5-Phospho-D-ribosyl)-5-amino-4-imidazolecarboxylate. Reaction R07405. No gene is listed for this step.
- Alternative to steps 6-7: Aminoimidazole ribotide <=> 1-(5-Phospho-D-ribosyl)-5-amino-4-imidazolecarboxylate. 1-(5-Phospho-D-ribosyl)-5-amino-4-imidazolecarboxylate <=> Aminoimidazole ribotide + CO2 (R04209, EC 4.1.1.21). Catalysed by phosphoribosylaminoimidazole carboxylase / phosphoribosylaminoimidazole-succinocarboxamide synthase: paics (119780629).
8. 1-(5-Phospho-D-ribosyl)-5-amino-4-imidazolecarboxylate <=> 1-(5'-Phosphoribosyl)-5-amino-4-(N-succinocarboxamide)-imidazole. ATP + 1-(5-Phospho-D-ribosyl)-5-amino-4-imidazolecarboxylate + L-Aspartate <=> ADP + Orthophosphate + 1-(5'-Phosphoribosyl)-5-amino-4-(N-succinocarboxamide)-imidazole (R04591, EC 6.3.2.6). Catalysed by phosphoribosylaminoimidazole carboxylase / phosphoribosylaminoimidazole-succinocarboxamide synthase: paics.
9. 1-(5'-Phosphoribosyl)-5-amino-4-(N-succinocarboxamide)-imidazole <=> 1-(5'-Phosphoribosyl)-5-amino-4-imidazolecarboxamide. 1-(5'-Phosphoribosyl)-5-amino-4-(N-succinocarboxamide)-imidazole <=> Fumarate + 1-(5'-Phosphoribosyl)-5-amino-4-imidazolecarboxamide (R04559, EC 4.3.2.2). Catalysed by adenylosuccinate lyase: adsl (119771578).
10. 1-(5'-Phosphoribosyl)-5-amino-4-imidazolecarboxamide <=> 1-(5'-Phosphoribosyl)-5-formamido-4-imidazolecarboxamide. 10-Formyltetrahydrofolate + 1-(5'-Phosphoribosyl)-5-amino-4-imidazolecarboxamide <=> Tetrahydrofolate + 1-(5'-Phosphoribosyl)-5-formamido-4-imidazolecarboxamide (R04560, EC 2.1.2.3). Catalysed by phosphoribosylaminoimidazolecarboxamide formyltransferase / IMP cyclohydrolase: atic (119782332).
11. 1-(5'-Phosphoribosyl)-5-formamido-4-imidazolecarboxamide <=> IMP. IMP + H2O <=> 1-(5'-Phosphoribosyl)-5-formamido-4-imidazolecarboxamide (R01127, EC 3.5.4.10). Catalysed by phosphoribosylaminoimidazolecarboxamide formyltransferase / IMP cyclohydrolase: atic.

Lysine degradation, lysine => saccharopine => acetoacetyl-CoA (module M00032, complete in this genome)
1. L-Lysine <=> N6-(L-1,3-Dicarboxypropyl)-L-lysine. N6-(L-1,3-Dicarboxypropyl)-L-lysine + NADP+ + H2O <=> L-Lysine + 2-Oxoglutarate + NADPH + H+ (R00716, EC 1.5.1.8). Catalysed by alpha-aminoadipic semialdehyde synthase: aass (119793851).
2. N6-(L-1,3-Dicarboxypropyl)-L-lysine <=> L-2-Aminoadipate 6-semialdehyde. N6-(L-1,3-Dicarboxypropyl)-L-lysine + NAD+ + H2O <=> L-Glutamate + L-2-Aminoadipate 6-semialdehyde + NADH + H+ (R02313, EC 1.5.1.9). Catalysed by alpha-aminoadipic semialdehyde synthase: aass.
3. L-2-Aminoadipate 6-semialdehyde <=> L-2-Aminoadipate. L-2-Aminoadipate 6-semialdehyde + NAD+ + H2O <=> L-2-Aminoadipate + NADH + H+ (R03102, EC 1.2.1.31). Catalysed by aldehyde dehydrogenase family 7 member A1: aldh7a1 (119774637). Alternatively: L-2-Aminoadipate 6-semialdehyde + NADP+ + H2O <=> L-2-Aminoadipate + NADPH + H+ (R03103, EC 1.2.1.31). Catalysed by aldehyde dehydrogenase family 7 member A1: aldh7a1.
4. L-2-Aminoadipate <=> 2-Oxoadipate. L-2-Aminoadipate + 2-Oxoglutarate <=> 2-Oxoadipate + L-Glutamate (R01939, EC 2.6.1.39). Catalysed by kynurenine/2-aminoadipate aminotransferase: aadat (119773339).
5. 2-Oxoadipate + Enzyme N6-(lipoyl)lysine => [Dihydrolipoyllysine-residue succinyltransferase] S-glutaryldihydrolipoyllysine. 2-Oxoadipate + Enzyme N6-(lipoyl)lysine <=> [Dihydrolipoyllysine-residue succinyltransferase] S-glutaryldihydrolipoyllysine + CO2 (R01940, EC 1.2.4.-). Catalysed by 2-oxoadipate dehydrogenase E1 component: dhtkd1 (119799135). Alternatively: 2-Oxoadipate + Thiamin diphosphate <=> 4-Carboxy-1-hydroxybutyryl-ThPP + CO2 (R13166, EC 1.2.4.-). Catalysed by 2-oxoadipate dehydrogenase E1 component: dhtkd1. Then: 4-Carboxy-1-hydroxybutyryl-ThPP + Enzyme N6-(lipoyl)lysine <=> [Dihydrolipoyllysine-residue succinyltransferase] S-glutaryldihydrolipoyllysine + Thiamin diphosphate (R13167, EC 1.2.4.-). Catalysed by 2-oxoadipate dehydrogenase E1 component: dhtkd1.
6. [Dihydrolipoyllysine-residue succinyltransferase] S-glutaryldihydrolipoyllysine => Glutaryl-CoA. Glutaryl-CoA + Enzyme N6-(dihydrolipoyl)lysine <=> CoA + [Dihydrolipoyllysine-residue succinyltransferase] S-glutaryldihydrolipoyllysine (R02571, EC 2.3.1.61). Catalysed by 2-oxoglutarate dehydrogenase E2 component (dihydrolipoamide succinyltransferase): 119785071, dlst.
- Alternative to steps 5-6: 2-Oxoadipate <=> Glutaryl-CoA. 2-Oxoadipate + CoA + NAD+ <=> Glutaryl-CoA + CO2 + NADH + H+ (R01933, EC 1.2.1.-). Catalysed by dihydrolipoyl dehydrogenase: dldh; 2-oxoglutarate dehydrogenase E2 component (dihydrolipoamide succinyltransferase): 119785071, dlst; 2-oxoadipate dehydrogenase E1 component: dhtkd1.
7. New starting compound: Enzyme N6-(dihydrolipoyl)lysine <=> Enzyme N6-(lipoyl)lysine. Reaction R07618 (dldh), as in step 6 of module M00009.
8. From the product of step 6: Glutaryl-CoA <=> Crotonoyl-CoA. Glutaryl-CoA + Electron-transferring flavoprotein <=> Crotonoyl-CoA + Reduced electron-transferring flavoprotein + CO2 (R02488, EC 1.3.8.6). Catalysed by glutaryl-CoA dehydrogenase: 119786868, 119797987.
9. Crotonoyl-CoA <=> (S)-3-Hydroxybutanoyl-CoA. Reaction R03026 (echs1, ehhadh, 119788761, 119792796), as in step 26 of module M00087.
10. (S)-3-Hydroxybutanoyl-CoA <=> Acetoacetyl-CoA. Reaction R01975 (hadh, ehhadh), as in step 27 of module M00087.

Methionine salvage pathway (module M00034, complete in this genome)
1. L-Methionine <=> S-Adenosyl-L-methionine. Orthophosphate + Diphosphate + S-Adenosyl-L-methionine <=> ATP + L-Methionine + H2O (R00177, EC 2.5.1.6). Catalysed by S-adenosylmethionine synthetase: mat2aa (119771591), mat2al (119784755), mat2b (119785609), mat1a (119788574), mat2ab (119790112).
2. S-Adenosyl-L-methionine <=> S-Adenosylmethioninamine. S-Adenosyl-L-methionine + H+ <=> S-Adenosylmethioninamine + CO2 (R00178, EC 4.1.1.50). Catalysed by S-adenosylmethionine decarboxylase: amd1 (119790781).
3. S-Adenosylmethioninamine <=> 5'-Methylthioadenosine. S-Adenosylmethioninamine + Putrescine <=> 5'-Methylthioadenosine + Spermidine (R01920, EC 2.5.1.16). Catalysed by spermidine synthase: srm (119797088).
4. 5'-Methylthioadenosine <=> 5-Methylthio-D-ribose. Reaction R01401. No gene is listed for this step.
5. 5-Methylthio-D-ribose <=> S-Methyl-5-thio-D-ribose 1-phosphate. Reaction R04143. No gene is listed for this step.
- Alternative to steps 4-5: 5'-Methylthioadenosine <=> S-Methyl-5-thio-D-ribose 1-phosphate. 5'-Methylthioadenosine + Orthophosphate <=> Adenine + S-Methyl-5-thio-D-ribose 1-phosphate (R01402, EC 2.4.2.28). Catalysed by 5'-methylthioadenosine phosphorylase: mtap (119796274); purine-nucleoside/S-methyl-5'-thioadenosine phosphorylase / adenosine deaminase: lacc1 (119790184).
6. S-Methyl-5-thio-D-ribose 1-phosphate <=> S-Methyl-5-thio-D-ribulose 1-phosphate (R04420, EC 5.3.1.23). Catalysed by methylthioribose-1-phosphate isomerase: mri1 (119783256).
7. S-Methyl-5-thio-D-ribulose 1-phosphate <=> 2,3-Diketo-5-methylthiopentyl-1-phosphate. S-Methyl-5-thio-D-ribulose 1-phosphate <=> 2,3-Diketo-5-methylthiopentyl-1-phosphate + H2O (R07392, EC 4.2.1.109). Catalysed by methylthioribulose-1-phosphate dehydratase: 119773597.
8. 2,3-Diketo-5-methylthiopentyl-1-phosphate <=> 2-Hydroxy-3-keto-5-methylthiopentenyl-1-phosphate. Reaction R07393. No gene is listed for this step.
9. 2-Hydroxy-3-keto-5-methylthiopentenyl-1-phosphate <=> 1,2-Dihydroxy-5-(methylthio)pent-1-en-3-one. Reaction R07394. No gene is listed for this step.
- Alternative to steps 8-9: 2,3-Diketo-5-methylthiopentyl-1-phosphate <=> 1,2-Dihydroxy-5-(methylthio)pent-1-en-3-one. 2,3-Diketo-5-methylthiopentyl-1-phosphate + H2O <=> 1,2-Dihydroxy-5-(methylthio)pent-1-en-3-one + Orthophosphate (R07395, EC 3.1.3.77). Catalysed by enolase-phosphatase E1: enoph1 (119784764).
10. 1,2-Dihydroxy-5-(methylthio)pent-1-en-3-one <=> 4-Methylthio-2-oxobutanoic acid. 1,2-Dihydroxy-5-(methylthio)pent-1-en-3-one + Oxygen <=> 4-Methylthio-2-oxobutanoic acid + Formate (R07364, EC 1.13.11.54). Catalysed by 1,2-dihydroxy-3-keto-5-methylthiopentene dioxygenase: adi1 (119788389).
11. 4-Methylthio-2-oxobutanoic acid <=> L-Methionine. 4-Methylthio-2-oxobutanoic acid + L-Glutamate <=> L-Methionine + 2-Oxoglutarate (R07396, EC 2.6.1.5). Catalysed by tyrosine aminotransferase: tat (119789188).

Leucine degradation, leucine => acetoacetate + acetyl-CoA (module M00036, complete in this genome)
1. L-Leucine <=> 4-Methyl-2-oxopentanoate. L-Leucine + 2-Oxoglutarate <=> 4-Methyl-2-oxopentanoate + L-Glutamate (R01090, EC 2.6.1.42). Catalysed by branched-chain amino acid aminotransferase: bcat1 (119784923), bcat2 (119789970).
2. 4-Methyl-2-oxopentanoate + Enzyme N6-(lipoyl)lysine => [Dihydrolipoyllysine-residue (2-methylpropanoyl)transferase] S-(3-methylbutanoyl)dihydrolipoyllysine. 4-Methyl-2-oxopentanoate + Thiamin diphosphate <=> 3-Methyl-1-hydroxybutyl-ThPP + CO2 (R07601, EC 1.2.4.4). Catalysed by 2-oxoisovalerate dehydrogenase E1 component subunit alpha: bckdha (119786531); 2-oxoisovalerate dehydrogenase E1 component subunit beta: bckdhb (119785823). Then: 3-Methyl-1-hydroxybutyl-ThPP + Enzyme N6-(lipoyl)lysine <=> [Dihydrolipoyllysine-residue (2-methylpropanoyl)transferase] S-(3-methylbutanoyl)dihydrolipoyllysine + Thiamin diphosphate (R07602, EC 1.2.4.4). Catalysed by 2-oxoisovalerate dehydrogenase E1 component subunit alpha: bckdha; 2-oxoisovalerate dehydrogenase E1 component subunit beta: bckdhb.
3. [Dihydrolipoyllysine-residue (2-methylpropanoyl)transferase] S-(3-methylbutanoyl)dihydrolipoyllysine <=> 3-Methylbutanoyl-CoA + Enzyme N6-(dihydrolipoyl)lysine. 3-Methylbutanoyl-CoA + Enzyme N6-(dihydrolipoyl)lysine <=> CoA + [Dihydrolipoyllysine-residue (2-methylpropanoyl)transferase] S-(3-methylbutanoyl)dihydrolipoyllysine (R04097, EC 2.3.1.168). Catalysed by 2-oxoisovalerate dehydrogenase E2 component (dihydrolipoyl transacylase): dbt (119791245).
4. Enzyme N6-(dihydrolipoyl)lysine <=> Enzyme N6-(lipoyl)lysine. Reaction R07618 (dldh), as in step 6 of module M00009.
5. From the product of step 3: 3-Methylbutanoyl-CoA <=> 3-Methylcrotonyl-CoA. 3-Methylbutanoyl-CoA + FAD <=> 3-Methylcrotonyl-CoA + FADH2 (R04095, EC 1.3.8.4, 1.3.8.7). Catalysed by acyl-CoA dehydrogenase: 119787873, 119787896; isovaleryl-CoA dehydrogenase: ivd (119784286).
6. 3-Methylcrotonyl-CoA <=> 3-Methylglutaconyl-CoA. ATP + 3-Methylcrotonyl-CoA + HCO3- <=> ADP + Orthophosphate + 3-Methylglutaconyl-CoA (R04138, EC 6.4.1.4). Catalysed by 3-methylcrotonyl-CoA carboxylase alpha subunit: mccc1 (119789875); 3-methylcrotonyl-CoA carboxylase beta subunit: mccc2 (119778196), si:ch211-198n5.11 (119789847).
7. 3-Methylglutaconyl-CoA <=> (S)-3-Hydroxy-3-methylglutaryl-CoA. (S)-3-Hydroxy-3-methylglutaryl-CoA <=> 3-Methylglutaconyl-CoA + H2O (R02085, EC 4.2.1.18). Catalysed by methylglutaconyl-CoA hydratase: auh (119777166).
8. (S)-3-Hydroxy-3-methylglutaryl-CoA <=> Acetoacetate. (S)-3-Hydroxy-3-methylglutaryl-CoA <=> Acetyl-CoA + Acetoacetate (R01360, EC 4.1.3.4). Catalysed by hydroxymethylglutaryl-CoA lyase: hmgcl (119774191), hmgcll1 (119790676).
